# Metabolic pathways - Acidihalobacter prosperus (part 7 of 7)
KEGG pathway aprs01100
Organism: Acidihalobacter prosperus (Prokaryotes > Bacteria > other Gammaproteobacteria > Acidihalobacter)
Derived from the reference map by orthology, which does not show that the pathway is active here.

Further reactions:
  L-Noradrenaline <=> 3,4-Dihydroxymandelaldehyde. L-Noradrenaline + H2O + Oxygen <=> 3,4-Dihydroxymandelaldehyde + Ammonia + Hydrogen peroxide (R02532, EC 1.4.3.4). Catalysed by monoamine oxidase: BI364_15560.
  3,4-Dihydroxymandelaldehyde <=> L-Adrenaline. L-Adrenaline + H2O + Oxygen <=> 3,4-Dihydroxymandelaldehyde + Methylamine + Hydrogen peroxide (R02919, EC 1.4.3.4). Catalysed by monoamine oxidase: BI364_15560.
  L-Metanephrine <=> 3-Methoxy-4-hydroxyphenylglycolaldehyde. L-Metanephrine + H2O + Oxygen <=> 3-Methoxy-4-hydroxyphenylglycolaldehyde + Hydrogen peroxide + Methylamine (R04894, EC 1.4.3.4). Catalysed by monoamine oxidase: BI364_15560.
  3,4-Dihydroxymandelaldehyde <=> 3,4-Dihydroxyphenylethyleneglycol. 3,4-Dihydroxyphenylethyleneglycol + NAD+ <=> 3,4-Dihydroxymandelaldehyde + NADH + H+ (R04880, EC 1.1.1.1). Catalysed by S-(hydroxymethyl)glutathione dehydrogenase / alcohol dehydrogenase: BI364_03065.
  L-Normetanephrine <=> 3-Methoxy-4-hydroxyphenylglycolaldehyde. L-Normetanephrine + H2O + Oxygen <=> 3-Methoxy-4-hydroxyphenylglycolaldehyde + Ammonia + Hydrogen peroxide (R04893, EC 1.4.3.4). Catalysed by monoamine oxidase: BI364_15560.
  Creatinine <=> Creatine. Creatinine + H2O <=> Creatine (R01884, EC 3.5.2.10). Catalysed by creatinine amidohydrolase: BI364_15335.
  Creatinine <=> N-Methylhydantoin. Creatinine + H2O <=> N-Methylhydantoin + Ammonia (R02922, EC 3.5.4.21). Catalysed by cytosine/creatinine deaminase: BI364_02025.
  L-Glutamate 5-semialdehyde <=> L-Glutamate. L-Glutamate 5-semialdehyde + NAD+ + H2O <=> L-Glutamate + NADH + H+ (R00245, EC 1.2.1.88). Catalysed by RHH-type transcriptional regulator, proline utilization regulon repressor / proline dehydrogenase / delta 1-pyrroline-5-carboxylate dehydrogenase: BI364_09200.
  3'-Phosphoadenylyl sulfate <=> Adenylyl sulfate. 3'-Phosphoadenylyl sulfate + H2O <=> Adenylyl sulfate + Orthophosphate (R00508, EC 3.1.3.7). Catalysed by 3'(2'), 5'-bisphosphate nucleotidase: BI364_01265.
  sn-Glycerol 3-phosphate <=> Glycerone phosphate. sn-Glycerol 3-phosphate + NAD+ <=> Glycerone phosphate + NADH + H+ (R00842, EC 1.1.1.94). Catalysed by glycerol-3-phosphate dehydrogenase (NAD(P)+): BI364_16170.
  sn-Glycerol 3-phosphate <=> Glycerone phosphate. sn-Glycerol 3-phosphate + NADP+ <=> Glycerone phosphate + NADPH + H+ (R00844, EC 1.1.1.94). Catalysed by glycerol-3-phosphate dehydrogenase (NAD(P)+): BI364_16170.
  sn-Glycerol 3-phosphate <=> Glycerol. ATP + Glycerol <=> ADP + sn-Glycerol 3-phosphate (R00847, EC 2.7.1.30). Catalysed by glycerol kinase: BI364_07880.
  sn-Glycerol 3-phosphate <=> Glycerone phosphate. sn-Glycerol 3-phosphate + FAD <=> Glycerone phosphate + FADH2 (R00848, EC 1.1.5.3). Catalysed by glycerol-3-phosphate dehydrogenase: BI364_09715; glycerol-3-phosphate dehydrogenase subunit C: BI364_11975.
  sn-Glycerol 3-phosphate <=> 1-Acyl-sn-glycerol 3-phosphate. Acyl phosphate + sn-Glycerol 3-phosphate <=> 1-Acyl-sn-glycerol 3-phosphate + Orthophosphate (R12241, EC 2.3.1.275). Catalysed by acyl phosphate:glycerol-3-phosphate acyltransferase: BI364_01000.
  1,2-Diacyl-sn-glycerol <=> Phosphatidate. ATP + 1,2-Diacyl-sn-glycerol <=> ADP + Phosphatidate (R02240, EC 2.7.1.107). Catalysed by diacylglycerol kinase (ATP): BI364_03300, BI364_14865.
  1,2-Diacyl-sn-glycerol <=> 1,2-Diacyl-3-alpha-D-glucosyl-sn-glycerol. UDP-glucose + 1,2-Diacyl-sn-glycerol <=> UDP + 1,2-Diacyl-3-alpha-D-glucosyl-sn-glycerol (R10850, EC 2.4.1.337). Catalysed by 1,2-diacylglycerol 3-alpha-glucosyltransferase: BI364_11120.
  [Glycine cleavage system H]-N6-octanoyl-L-lysine <=> Dihydrolipoylprotein (R12691). Catalysed by lipoyl synthase: BI364_13770; lipoyl synthase: BI364_13755.
  3-(Methylthio)propanoate <=> 1,2-Dihydroxy-5-(methylthio)pent-1-en-3-one. 1,2-Dihydroxy-5-(methylthio)pent-1-en-3-one + Oxygen <=> 3-(Methylthio)propanoate + Formate + CO (R07363, EC 1.13.11.53). Catalysed by 1,2-dihydroxy-3-keto-5-methylthiopentene dioxygenase: BI364_14010.
  CDP-diacylglycerol <=> Phosphatidylglycerophosphate. CDP-diacylglycerol + sn-Glycerol 3-phosphate <=> CMP + Phosphatidylglycerophosphate (R01801, EC 2.7.8.5). Catalysed by CDP-diacylglycerol---glycerol-3-phosphate 3-phosphatidyltransferase: BI364_08510.
  Phosphatidylglycerophosphate <=> Phosphatidylglycerol. Phosphatidylglycerophosphate + H2O <=> Phosphatidylglycerol + Orthophosphate (R02029, EC 3.1.3.27). Catalysed by phosphatidylglycerophosphatase A: BI364_04200.
  Cardiolipin <=> Phosphatidylglycerol. 2 Phosphatidylglycerol <=> Cardiolipin + Glycerol (R07390, EC 2.7.8.-). Catalysed by cardiolipin synthase A/B: BI364_03925, BI364_15155.
  D-Glucose 6-phosphate <=> D-Glucose. ATP + D-Glucose <=> ADP + D-Glucose 6-phosphate (R00299, EC 2.7.1.2). Catalysed by glucokinase: BI364_13325.
  D-Glucose 6-phosphate <=> D-Fructose 6-phosphate (R00771, EC 5.3.1.9). Catalysed by glucose-6-phosphate isomerase: BI364_04535, BI364_09000.
  Glutathione <=> Cys-Gly. Glutathione + H2O <=> Cys-Gly + L-Glutamate (R00494, EC 3.4.19.13). Catalysed by gamma-glutamyltranspeptidase / glutathione hydrolase: BI364_15820.
  Cys-Gly <=> Glycine + L-Cysteine. Cys-Gly + H2O <=> L-Cysteine + Glycine (R00899, EC 3.4.11.1). Catalysed by leucyl aminopeptidase: BI364_09085, BI364_10790.
  Glutathione <=> (5-L-Glutamyl)-L-amino acid. Glutathione + L-Amino acid <=> Cys-Gly + (5-L-Glutamyl)-L-amino acid (R01262, EC 2.3.2.2). Catalysed by gamma-glutamyltranspeptidase / glutathione hydrolase: BI364_15820.
  (5-L-Glutamyl)-L-amino acid <=> 5-Oxoproline. (5-L-Glutamyl)-L-amino acid <=> 5-Oxoproline + L-Amino acid (R03749, EC 4.3.2.9). Catalysed by gamma-glutamylcyclotransferase: BI364_16385.
  Glutathione <=> R-S-Glutathione. RX + Glutathione <=> Halide + R-S-Glutathione (R03522, EC 2.5.1.18). Catalysed by glutathione S-transferase: BI364_02795, BI364_04020, BI364_11835, BI364_13935.
  R-S-Glutathione <=> R-S-Cysteinylglycine. R-S-Glutathione + H2O <=> R-S-Cysteinylglycine + L-Glutamate (R03916, EC 2.3.2.2). Catalysed by gamma-glutamyltranspeptidase / glutathione hydrolase: BI364_15820.
  R-S-Cysteinylglycine <=> S-Substituted L-cysteine. R-S-Cysteinylglycine + H2O <=> S-Substituted L-cysteine + Glycine (R04951, EC 3.4.11.1). Catalysed by leucyl aminopeptidase: BI364_09085, BI364_10790.
  Glutathione disulfide <=> Glutathione. 2 Glutathione + NADP+ <=> Glutathione disulfide + NADPH + H+ (R00115, EC 1.8.1.7). Catalysed by glutathione reductase (NADPH): BI364_00630, BI364_02070, BI364_08345.
  Glutathione disulfide <=> Glutathione. Hydrogen peroxide + 2 Glutathione <=> Glutathione disulfide + 2 H2O (R00274, EC 1.11.1.9). Catalysed by glutathione peroxidase: BI364_05210.
  Glutathione disulfide <=> Glutathione. 2 Glutathione + ROOH <=> Glutathione disulfide + H2O + ROH (R12578, EC 1.11.1.27). Catalysed by glutathione-dependent peroxiredoxin: BI364_11135.
  L-Fuculose 1-phosphate <=> Glycerone phosphate. L-Fuculose 1-phosphate <=> Glycerone phosphate + (S)-Lactaldehyde (R02262, EC 4.1.2.17). Catalysed by L-fuculose-phosphate aldolase: BI364_03765.
  Peptide <=> L-Proline. Peptide + H2O <=> L-Proline + Peptide (R00135, EC 3.4.11.5). Catalysed by proline iminopeptidase: BI364_00750.
  (R,R)-Tartaric acid <=> Oxaloacetate. (R,R)-Tartaric acid <=> Oxaloacetate + H2O (R00339, EC 4.2.1.32). Catalysed by L(+)-tartrate dehydratase beta subunit: BI364_08735.
  L-Asparagine <=> L-Aspartate. L-Asparagine + H2O <=> L-Aspartate + Ammonia (R00485, EC 3.5.1.1). Catalysed by L-asparaginase: BI364_02215.
  Formamide <=> Ammonia. Formamide + H2O <=> Formate + Ammonia (R00524, EC 3.5.1.49). Catalysed by formamidase: BI364_04560.
  L-Asparagine <=> L-Aspartate. ATP + L-Aspartate + L-Glutamine + H2O <=> AMP + Diphosphate + L-Asparagine + L-Glutamate (R00578, EC 6.3.5.4). Catalysed by asparagine synthase (glutamine-hydrolysing): BI364_03870, BI364_11675, BI364_12390.
  ITP <=> IMP. ITP + H2O <=> IMP + Diphosphate (R00720, EC 3.6.1.66). Catalysed by XTP/dITP diphosphohydrolase: BI364_00285.
  ITP <=> IDP. ATP + IDP <=> ADP + ITP (R00722, EC 2.7.4.6). Catalysed by nucleoside-diphosphate kinase: BI364_09850.
  Ethanol <=> Acetaldehyde. Ethanol + NADP+ <=> Acetaldehyde + NADPH + H+ (R00746, EC 1.1.1.2). Catalysed by alcohol dehydrogenase (NADP+): BI364_06125.
  Ethanol <=> Acetaldehyde. Ethanol + NAD+ <=> Acetaldehyde + NADH + H+ (R00754, EC 1.1.1.1). Catalysed by S-(hydroxymethyl)glutathione dehydrogenase / alcohol dehydrogenase: BI364_03065.
  Sucrose 6'-phosphate <=> UDP-glucose. UDP-glucose + D-Fructose 6-phosphate <=> UDP + Sucrose 6'-phosphate (R00766, EC 2.4.1.14). Catalysed by sucrose-phosphate synthase: BI364_15095.
  ADP-ribose <=> D-Ribose 5-phosphate. ADP-ribose + H2O <=> AMP + D-Ribose 5-phosphate (R01054, EC 3.6.1.13, 3.6.1.-). Catalysed by ADP-ribose diphosphatase: nudF (BI364_08890); ADP compounds hydrolase: BI364_01270.
  Acyl-[acyl-carrier protein] <=> trans-2,3-Dehydroacyl-[acyl-carrier protein]. Acyl-[acyl-carrier protein] + NADP+ <=> trans-2,3-Dehydroacyl-[acyl-carrier protein] + NADPH + H+ (R01404, EC 1.3.1.10). Catalysed by enoyl-[acyl-carrier protein] reductase I: BI364_05590.
  5-Methylcytosine <=> Thymine. 5-Methylcytosine + H2O <=> Thymine + Ammonia (R01411, EC 3.5.4.1). Catalysed by cytosine/creatinine deaminase: BI364_02025.
  Cob(I)alamin <=> Cobamide coenzyme. ATP + Cob(I)alamin <=> Triphosphate + Cobamide coenzyme (R01492, EC 2.5.1.17). Catalysed by cob(I)alamin adenosyltransferase: BI364_12850.
  Deoxycytidine <=> dCMP. dCMP + H2O <=> Deoxycytidine + Orthophosphate (R01664, EC 3.1.3.5). Catalysed by 5'/3'-nucleotidase: BI364_09615.
  (R)-S-Lactoylglutathione <=> (R)-Lactate. (R)-S-Lactoylglutathione + H2O <=> Glutathione + (R)-Lactate (R01736, EC 3.1.2.6). Catalysed by hydroxyacylglutathione hydrolase: BI364_11145, BI364_13435.
  O-Acetyl-L-homoserine <=> L-Homoserine. Acetyl-CoA + L-Homoserine <=> CoA + O-Acetyl-L-homoserine (R01776, EC 2.3.1.31). Catalysed by homoserine O-acetyltransferase/O-succinyltransferase: BI364_12805; homoserine O-succinyltransferase/O-acetyltransferase: BI364_01085.
  N-Methylhistamine <=> Methylimidazole acetaldehyde. N-Methylhistamine + H2O + Oxygen <=> Methylimidazole acetaldehyde + Ammonia + Hydrogen peroxide (R04674, EC 1.4.3.4). Catalysed by monoamine oxidase: BI364_15560.
  Nicotinamide-beta-riboside <=> Nicotinamide D-ribonucleotide. Nicotinamide D-ribonucleotide + H2O <=> Nicotinamide-beta-riboside + Orthophosphate (R02323, EC 3.1.3.5). Catalysed by 5'/3'-nucleotidase: BI364_09615.
  Nicotinamide D-ribonucleotide <=> NAD+. ATP + Nicotinamide D-ribonucleotide <=> Diphosphate + NAD+ (R00137, EC 2.7.7.18). Catalysed by nicotinate-nucleotide adenylyltransferase: BI364_12235.
  Nicotinamide D-ribonucleotide <=> Nicotinate D-ribonucleotide. Nicotinamide D-ribonucleotide + H2O <=> Nicotinate D-ribonucleotide + Ammonia (R02322, EC 3.5.1.42). Catalysed by nicotinamide-nucleotide amidase: BI364_13390.
  Deoxyuridine <=> dUMP. dUMP + H2O <=> Deoxyuridine + Orthophosphate (R02102, EC 3.1.3.5). Catalysed by 5'/3'-nucleotidase: BI364_09615.
  (R)-S-Lactoylglutathione <=> Methylglyoxal. (R)-S-Lactoylglutathione <=> Glutathione + Methylglyoxal (R02530, EC 4.4.1.5). Catalysed by lactoylglutathione lyase: BI364_03995.
  beta-D-Fructose 6-phosphate <=> alpha-D-Glucose 6-phosphate. alpha-D-Glucose 6-phosphate <=> beta-D-Fructose 6-phosphate (R02740, EC 5.3.1.9). Catalysed by glucose-6-phosphate isomerase: BI364_04535, BI364_09000.
  3-Oxoacyl-[acyl-carrier protein] <=> (3R)-3-Hydroxyacyl-[acyl-carrier protein]. (3R)-3-Hydroxyacyl-[acyl-carrier protein] + NADP+ <=> 3-Oxoacyl-[acyl-carrier protein] + NADPH + H+ (R02767, EC 1.1.1.100). Catalysed by 3-oxoacyl-[acyl-carrier protein] reductase: fabG, BI364_15330.
  (3R)-3-Hydroxyacyl-[acyl-carrier protein] <=> trans-2,3-Dehydroacyl-[acyl-carrier protein]. (3R)-3-Hydroxyacyl-[acyl-carrier protein] <=> trans-2,3-Dehydroacyl-[acyl-carrier protein] + H2O (R10208, EC 4.2.1.59). Catalysed by 3-hydroxyacyl-[acyl-carrier protein] dehydratase / trans-2-decenoyl-[acyl-carrier protein] isomerase: BI364_02200, BI364_02715; 3-hydroxyacyl-[acyl-carrier-protein] dehydratase: BI364_10675, BI364_16260.
  UDP-N-acetylmuramoyl-L-alanine <=> UDP-N-acetylmuramoyl-L-alanyl-D-glutamate. ATP + UDP-N-acetylmuramoyl-L-alanine + D-Glutamate <=> ADP + Orthophosphate + UDP-N-acetylmuramoyl-L-alanyl-D-glutamate (R02783, EC 6.3.2.9). Catalysed by UDP-N-acetylmuramoylalanine--D-glutamate ligase: BI364_14550.
  UDP-N-acetylmuramoyl-L-alanyl-gamma-D-glutamyl-L-lysine <=> UDPMurNAc(oyl-L-Ala-D-gamma-Glu-L-Lys-D-Ala-D-Ala). ATP + UDP-N-acetylmuramoyl-L-alanyl-gamma-D-glutamyl-L-lysine + D-Alanyl-D-alanine <=> ADP + Orthophosphate + UDPMurNAc(oyl-L-Ala-D-gamma-Glu-L-Lys-D-Ala-D-Ala) (R04573, EC 6.3.2.10). Catalysed by UDP-N-acetylmuramoyl-tripeptide--D-alanyl-D-alanine ligase: BI364_14560.
  UDPMurNAc(oyl-L-Ala-D-gamma-Glu-L-Lys-D-Ala-D-Ala) <=> MurAc(oyl-L-Ala-D-gamma-Glu-L-Lys-D-Ala-D-Ala)-diphospho-undecaprenol. UDPMurNAc(oyl-L-Ala-D-gamma-Glu-L-Lys-D-Ala-D-Ala) + di-trans,poly-cis-Undecaprenyl phosphate <=> UMP + MurAc(oyl-L-Ala-D-gamma-Glu-L-Lys-D-Ala-D-Ala)-diphospho-undecaprenol (R05629, EC 2.7.8.13). Catalysed by phospho-N-acetylmuramoyl-pentapeptide-transferase: BI364_14555.
  MurAc(oyl-L-Ala-D-gamma-Glu-L-Lys-D-Ala-D-Ala)-diphospho-undecaprenol <=> Undecaprenyl-diphospho-N-acetylmuramoyl-(N-acetylglucosamine)-L-alanyl-gamma-D-glutamyl-L-lysyl-D-alanyl-D-alanine. MurAc(oyl-L-Ala-D-gamma-Glu-L-Lys-D-Ala-D-Ala)-diphospho-undecaprenol + UDP-N-acetyl-alpha-D-glucosamine <=> Undecaprenyl-diphospho-N-acetylmuramoyl-(N-acetylglucosamine)-L-alanyl-gamma-D-glutamyl-L-lysyl-D-alanyl-D-alanine + UDP (R05662, EC 2.4.1.227). Catalysed by UDP-N-acetylglucosamine--N-acetylmuramyl-(pentapeptide) pyrophosphoryl-undecaprenol N-acetylglucosamine transferase: BI364_14540.
  XTP <=> Xanthosine 5'-phosphate. XTP + H2O <=> Xanthosine 5'-phosphate + Diphosphate (R02720, EC 3.6.1.66). Catalysed by XTP/dITP diphosphohydrolase: BI364_00285.
  5-Hydroxyindoleacetaldehyde <=> Serotonin. Serotonin + H2O + Oxygen <=> 5-Hydroxyindoleacetaldehyde + Ammonia + Hydrogen peroxide (R02908, EC 1.4.3.4). Catalysed by monoamine oxidase: BI364_15560.
  UDP-N-acetylmuramoyl-L-alanine <=> UDP-N-acetylmuramate. ATP + UDP-N-acetylmuramate + L-Alanine <=> ADP + Orthophosphate + UDP-N-acetylmuramoyl-L-alanine (R03193, EC 6.3.2.8). Catalysed by UDP-N-acetylmuramate--alanine ligase: BI364_14535.
  2-Carboxy-2,5-dihydro-5-oxofuran-2-acetate <=> 2-Oxo-2,3-dihydrofuran-5-acetate. 2-Carboxy-2,5-dihydro-5-oxofuran-2-acetate <=> 2-Oxo-2,3-dihydrofuran-5-acetate + CO2 (R03470, EC 4.1.1.44). Catalysed by 4-carboxymuconolactone decarboxylase: BI364_03755.
  3'-AMP <=> Adenosine. 3'-AMP + H2O <=> Adenosine + Orthophosphate (R01562, EC 3.1.3.6). Catalysed by 5'/3'-nucleotidase: BI364_09615.
  3'-UMP <=> Uridine. 3'-UMP + H2O <=> Uridine + Orthophosphate (R01877, EC 3.1.3.6). Catalysed by 5'/3'-nucleotidase: BI364_09615.
  Cyanate <=> Carbamate. Cyanate + H+ + HCO3- <=> CO2 + Carbamate (R03546, EC 4.2.1.104). Catalysed by cyanate lyase: BI364_15595.
  Carbamate <=> Carbamoyl phosphate. ATP + Carbamate <=> ADP + Carbamoyl phosphate (R01395, EC 6.3.5.5). Catalysed by carbamoyl-phosphate synthase large subunit: BI364_05710; carbamoyl-phosphate synthase small subunit: BI364_05705.
  Aminoacetone <=> Methylglyoxal. Aminoacetone + H2O + Oxygen <=> Methylglyoxal + Ammonia + Hydrogen peroxide (R02529, EC 1.4.3.4). Catalysed by monoamine oxidase: BI364_15560.
  Phylloquinone <=> Phylloquinol. Phylloquinone + NADH + H+ <=> Phylloquinol + NAD+ (R03816, EC 1.6.5.2). Catalysed by NAD(P)H dehydrogenase (quinone): BI364_03535, BI364_12115.
  Glutaminyl-tRNA <=> L-Glutamyl-tRNA(Gln). Glutaminyl-tRNA + L-Glutamate + Orthophosphate + ADP <=> L-Glutamyl-tRNA(Gln) + L-Glutamine + ATP + H2O (R03905, EC 6.3.5.7). Catalysed by aspartyl-tRNA(Asn)/glutamyl-tRNA(Gln) amidotransferase subunit B: gatB (BI364_01870); aspartyl-tRNA(Asn)/glutamyl-tRNA(Gln) amidotransferase subunit C: BI364_01860.
  L-Glutamyl-tRNA(Gln) <=> L-Glutamate. ATP + L-Glutamate + tRNA(Gln) <=> AMP + Diphosphate + L-Glutamyl-tRNA(Gln) (R03651, EC 6.1.1.24). Catalysed by nondiscriminating glutamyl-tRNA synthetase: BI364_05510.
  3'-CMP <=> Cytidine. 3'-CMP + H2O <=> Cytidine + Orthophosphate (R02370, EC 3.1.3.6). Catalysed by 5'/3'-nucleotidase: BI364_09615.
  O-1-Alk-1-enyl-2-acyl-sn-glycero-3-phosphoethanolamine <=> 1-Alkenyl-2-acylglycerol. O-1-Alk-1-enyl-2-acyl-sn-glycero-3-phosphoethanolamine + H2O <=> 1-Alkenyl-2-acylglycerol + Ethanolamine phosphate (R07381, EC 3.1.4.3). Catalysed by phospholipase C: BI364_04240.
  5-Hydroxykynurenamine <=> 4,6-Dihydroxyquinoline. 5-Hydroxykynurenamine + H2O + Oxygen <=> 4,6-Dihydroxyquinoline + Ammonia + Hydrogen peroxide + H2O (R04908, EC 1.4.3.4). Catalysed by monoamine oxidase: BI364_15560.
  Selenohomocysteine <=> L-Selenomethionine. Selenohomocysteine + 5-Methyltetrahydropteroyltri-L-glutamate <=> L-Selenomethionine + Tetrahydropteroyltri-L-glutamate (R09365, EC 2.1.1.13, 2.1.1.14). Catalysed by 5-methyltetrahydrofolate--homocysteine methyltransferase: BI364_03540; 5-methyltetrahydropteroyltriglutamate--homocysteine methyltransferase: BI364_12865.
  L-Selenomethionine <=> Selenomethionyl-tRNA(Met). ATP + L-Selenomethionine + tRNA(Met) <=> AMP + Diphosphate + Selenomethionyl-tRNA(Met) (R04773, EC 6.1.1.10). Catalysed by methionyl-tRNA synthetase: metG (BI364_13985).
  Guanosine 3'-phosphate <=> Guanosine. Guanosine 3'-phosphate + H2O <=> Guanosine + Orthophosphate (R02148, EC 3.1.3.6). Catalysed by 5'/3'-nucleotidase: BI364_09615.
  trans-3-Chloroallyl aldehyde <=> trans-3-Chloro-2-propene-1-ol. trans-3-Chloro-2-propene-1-ol + NAD+ <=> trans-3-Chloroallyl aldehyde + NADH + H+ (R05233, EC 1.1.1.1). Catalysed by S-(hydroxymethyl)glutathione dehydrogenase / alcohol dehydrogenase: BI364_03065.
  cis-3-Chloroallyl aldehyde <=> cis-3-Chloro-2-propene-1-ol. cis-3-Chloro-2-propene-1-ol + NAD+ <=> cis-3-Chloroallyl aldehyde + NADH + H+ (R05234, EC 1.1.1.1). Catalysed by S-(hydroxymethyl)glutathione dehydrogenase / alcohol dehydrogenase: BI364_03065.
  Chloroacetic acid <=> Glycolate. Chloroacetic acid + H2O <=> Glycolate + Hydrochloric acid (R05287, EC 3.8.1.2). Catalysed by 2-haloacid dehalogenase: BI364_04105, BI364_08270, BI364_13040.
  cis-2-Chloro-4-carboxymethylenebut-2-en-1,4-olide <=> 2-Chloromaleylacetate. cis-2-Chloro-4-carboxymethylenebut-2-en-1,4-olide + H2O <=> 2-Chloromaleylacetate (R05511, EC 3.1.1.45). Catalysed by carboxymethylenebutenolidase: BI364_06620.
  Biuret <=> Urea-1-carboxylate. Biuret + H2O <=> Urea-1-carboxylate + Ammonia (R05563, EC 3.5.1.84). Catalysed by biuret amidohydrolase: BI364_10510, BI364_15340.
  L-Allothreonine <=> Glycine. L-Allothreonine <=> Glycine + Acetaldehyde (R06171, EC 4.1.2.48). Catalysed by threonine aldolase: BI364_16480.
  (R)-Lipoate <=> Lipoyl-AMP. ATP + (R)-Lipoate <=> Diphosphate + Lipoyl-AMP (R07770, EC 6.3.1.20). Catalysed by lipoate---protein ligase: BI364_05090, BI364_13765.
  4-Fluoromuconolactone <=> 2-Maleylacetate. 4-Fluoromuconolactone + H2O <=> 2-Maleylacetate + Hydrofluoric acid (R08121, EC 3.1.1.45). Catalysed by carboxymethylenebutenolidase: BI364_06620.
  L-Allothreonine <=> L-2-Amino-3-oxobutanoic acid. L-Allothreonine + NADP+ <=> L-2-Amino-3-oxobutanoic acid + NADPH + H+ (R10851, EC 1.1.1.381). Catalysed by 3-hydroxy acid dehydrogenase / malonic semialdehyde reductase: BI364_04435.
  (S)-2-Aminobutanoate <=> 2-Oxobutanoate. (S)-2-Aminobutanoate + 2-Oxoglutarate <=> 2-Oxobutanoate + L-Glutamate (R10991, EC 2.6.1.42). Catalysed by branched-chain amino acid aminotransferase: BI364_02635, BI364_16615.
  (S)-2-Aminobutanoate <=> gamma-L-Glutamyl-L-2-aminobutyrate. ATP + L-Glutamate + (S)-2-Aminobutanoate <=> ADP + Orthophosphate + gamma-L-Glutamyl-L-2-aminobutyrate (R10993, EC 6.3.2.2). Catalysed by glutamate---cysteine ligase: BI364_14155.
  gamma-L-Glutamyl-L-2-aminobutyrate <=> Ophthalmate. ATP + gamma-L-Glutamyl-L-2-aminobutyrate + Glycine <=> ADP + Orthophosphate + Ophthalmate (R10994, EC 6.3.2.3). Catalysed by glutathione synthase: BI364_01400.
  (R)-Lipoate <=> Enzyme N6-(lipoyl)lysine. ATP + (R)-Lipoate + [Lipoyl-carrier protein]-L-lysine <=> Protein N6-(lipoyl)lysine + AMP + Diphosphate (R11143, EC 6.3.1.20). Catalysed by lipoate---protein ligase: BI364_05090, BI364_13765.
  Oxamate <=> Oxalate. Oxamate + H2O <=> Oxalate + Ammonia (R11617, EC 3.5.1.126). Catalysed by oxamate amidohydrolase: BI364_02490.
  H. pylori KDO2-lipid IVA <=> Stearoyl-KDO2-lipid IVA. Octadecanoyl-[acyl-carrier protein] + H. pylori KDO2-lipid IVA <=> Stearoyl-KDO2-lipid IVA + Acyl-carrier protein (R12193, EC 2.3.1.-). Catalysed by Kdo2-lipid IVA lauroyltransferase/acyltransferase: BI364_00740, BI364_02695, BI364_08900.
  Acyl-[acyl-carrier protein] <=> Acyl phosphate. Acyl-[acyl-carrier protein] + Orthophosphate <=> Acyl phosphate + Acyl-carrier protein (R12240, EC 2.3.1.274). Catalysed by phosphate acyltransferase: BI364_08485.
  (R)-Lipoate <=> Lipoylprotein. ATP + (R)-Lipoate + Glycine cleavage system H <=> Lipoylprotein + AMP + Diphosphate (R12433, EC 6.3.1.20). Catalysed by lipoate---protein ligase: BI364_05090, BI364_13765.
  Dihydrolipoate <=> Dihydrolipoyl-AMP. ATP + Dihydrolipoate <=> Dihydrolipoyl-AMP + Diphosphate (R12434). Catalysed by lipoate---protein ligase: BI364_05090, BI364_13765.
  Acyl-[acyl-carrier protein] + Malonyl-[acyl-carrier protein] <=> 3-Oxoacyl-[acyl-carrier protein] + CO2 + Acyl-carrier protein (R02768, EC 2.3.1.179, 2.3.1.41). Catalysed by 3-oxoacyl-[acyl-carrier-protein] synthase I: BI364_02720, BI364_16280; 3-oxoacyl-[acyl-carrier-protein] synthase II: BI364_09130.

Other genes on the map:
  BI364_01015: cytochrome-c oxidase, cbb3-type subunit I [K00404; EC 7.1.1.9]
  BI364_01020: cytochrome-c oxidase, cbb3-type subunit II [K00405]
  BI364_01030: cytochrome-c oxidase, cbb3-type subunit III [K00406]
  BI364_09045: hypothetical protein [K00411; EC 7.1.1.8]
  BI364_10550: ubiquinol-cytochrome c reductase iron-sulfur subunit [K00411; EC 7.1.1.8]
  BI364_14640: ubiquinol-cytochrome c reductase iron-sulfur subunit [K00411; EC 7.1.1.8]
  BI364_15210: ubiquinol-cytochrome c reductase iron-sulfur subunit [K00411; EC 7.1.1.8]
  BI364_10560: cytochrome B [K00412]
  BI364_14635: cytochrome B [K00412]
  BI364_15205: hypothetical protein [K00412]
  BI364_10565: hypothetical protein [K00413]
  BI364_14630: cytochrome C [K00413]
  BI364_15195: hypothetical protein [K00413]
  BI364_02370: aminotransferase [K00507; EC 1.14.19.1]
  BI364_17095: F0F1 ATP synthase subunit A [K02108]
  BI364_17085: F0F1 ATP synthase subunit B [K02109]
  BI364_17090: F0F1 ATP synthase subunit C [K02110]
  BI364_17075: F0F1 ATP synthase subunit alpha [K02111; EC 7.1.2.2, 7.2.2.1]
  BI364_17065: F0F1 ATP synthase subunit beta [K02112; EC 7.1.2.2, 7.2.2.1]
  BI364_17080: ATP synthase F1 subunit delta [K02113]
  BI364_05875: ATP synthase F1 subunit epsilon [K02114]
  BI364_17060: F0F1 ATP synthase subunit epsilon [K02114]
  BI364_17070: F0F1 ATP synthase subunit gamma [K02115]
  BI364_02100: cytochrome C oxidase subunit I [K02274; EC 7.1.1.9]
  BI364_15255: cytochrome C oxidase subunit I [K02274; EC 7.1.1.9]
  BI364_02095: hypothetical protein [K02275; EC 7.1.1.9]
  BI364_07390: hypothetical protein [K02275; EC 7.1.1.9]
  BI364_15260: hypothetical protein [K02275; EC 7.1.1.9]
  BI364_02105: hypothetical protein [K02276; EC 7.1.1.9]
  BI364_07400: hypothetical protein [K02276; EC 7.1.1.9]
  BI364_15250: hypothetical protein [K02276; EC 7.1.1.9]
  BI364_08065: cytochrome O ubiquinol oxidase [K02299]
  BI364_08060: hypothetical protein [K02300]
  BI364_02650: lipopolysaccharide heptosyltransferase I [K02841; EC 2.4.99.23]
  BI364_02645: lipopolysaccharide heptosyltransferase II [K02843; EC 2.4.99.24]
  BI364_05315: hypothetical protein [K02844; EC 2.4.1.-]
  BI364_02660: hypothetical protein [K02849; EC 2.4.99.25]
  BI364_02690: putative lipopolysaccharide heptosyltransferase III [K02849; EC 2.4.99.25]
  BI364_14570: cell division protein [K03587; EC 3.4.16.4]
  BI364_02065: NADH dehydrogenase [K03885; EC 1.6.5.9]
  BI364_06530: penicillin-binding protein 1B [K05365; EC 2.4.99.28, 3.4.16.4]
  BI364_00960: peptidase [K05366; EC 2.4.99.28, 3.4.16.4]
  BI364_08685: penicillin-binding protein [K05366; EC 2.4.99.28, 3.4.16.4]
  BI364_12770: penicillin-binding protein 2 [K05515; EC 3.4.16.4]
  BI364_13280: penicillin-binding protein 2 [K05515; EC 3.4.16.4]
  BI364_10470: hypothetical protein [K05908; EC 1.8.5.2]
  BI364_12775: hypothetical protein [K07258; EC 3.4.16.4]
  BI364_13260: hypothetical protein [K07258; EC 3.4.16.4]
  BI364_10580: D-alanyl-D-alanine carboxypeptidase/D-alanyl-D-alanine-endopeptidase [K07259; EC 3.4.16.4, 3.4.21.-]
  BI364_14960: hypothetical protein [K08738]
  BI364_05095: hypothetical protein [K24843]

Modules complete in this genome:
  Valine/isoleucine biosynthesis, pyruvate => valine / 2-oxobutanoate => isoleucine (M00019)
  Tryptophan biosynthesis, chorismate => tryptophan (M00023)
  Riboflavin biosynthesis, plants and bacteria, GTP => riboflavin/FMN/FAD (M00125)
  Tetrahydrofolate biosynthesis, GTP => THF (M00126)
  Fumarate reductase, prokaryotes (M00150)
  Histidine biosynthesis, PRPP => histidine (M00026)
  Ornithine biosynthesis, glutamate => ornithine (M00028)
  De novo purine biosynthesis, PRPP + glutamine => IMP (M00048)
  Adenine ribonucleotide biosynthesis, IMP => ADP,ATP (M00049)
  Pyrimidine ribonucleotide biosynthesis, UMP => UDP/UTP,CDP/CTP (M00052)
  Ectoine biosynthesis, aspartate => ectoine (M00033)
  Deoxyribonucleotide biosynthesis, ADP/GDP/CDP/UDP => dATP/dGTP/dCTP/dUTP (M00053)
  beta-Oxidation, acyl-CoA synthesis (M00086)
  Polyamine biosynthesis, arginine => agmatine => putrescine => spermidine (M00133)
  CMP-KDO biosynthesis, ribulose-5P => CMP-KDO (M00063)
  Succinate dehydrogenase, prokaryotes (M00149)
  Citrate cycle, first carbon oxidation, oxaloacetate => 2-oxoglutarate (M00010)
  Citrate cycle, second carbon oxidation, 2-oxoglutarate => oxaloacetate (M00011)
  PRPP biosynthesis, ribose-5P => PRPP (M00005)
  NAD biosynthesis, aspartate => quinolinate => NAD (M00115)
  Glutathione biosynthesis, glutamate => glutathione (M00118)
  Pentose phosphate pathway, non-oxidative phase, fructose-6P => ribose-5P (M00007)
  Citrate cycle (TCA cycle, Krebs cycle) (M00009)
  Proline biosynthesis, glutamate => proline (M00015)
  Lysine biosynthesis, succinyl-DAP pathway, aspartate => lysine (M00016)
  Threonine biosynthesis, aspartate => homoserine => threonine (M00018)
  Biotin biosynthesis, pimeloyl-ACP/CoA => biotin (M00123)
  Assimilatory sulfate reduction, sulfate => H2S (M00176)
  Cytochrome bc1 complex respiratory unit (M00151)
  Cytochrome c oxidase, prokaryotes (M00155)
  UDP-Glc biosynthesis, Glc => UDP-Glc (M00549)
  Glycine cleavage system (M00621)
  Cytochrome o ubiquinol oxidase (M00417)
  Sulfur oxidation, SOX system, thiosulfate => sulfate (M00595)
  Isoleucine biosynthesis, threonine => 2-oxobutanoate => isoleucine (M00570)
  Pimeloyl-ACP biosynthesis, BioC-BioH pathway, malonyl-ACP => pimeloyl-ACP (M00572)
  F-type ATPase, prokaryotes and chloroplasts (M00157)
  Fatty acid biosynthesis, initiation (M00082)
  Fatty acid biosynthesis, elongation (M00083)
  CAM (Crassulacean acid metabolism), dark (M00168)
  Pyruvate oxidation, pyruvate => acetyl-CoA (M00307)
  Phosphatidylcholine (PC) biosynthesis, PE => PC (M00091)
  Phosphatidylethanolamine (PE) biosynthesis, PA => PS => PE (M00093)
  Arginine biosynthesis, ornithine => arginine (M00844)
  dTDP-L-Rha biosynthesis, Glc-1P => dTDP-L-Rha (M00793)
  Lipoic acid biosynthesis, plants and bacteria, octanoyl-ACP => dihydrolipoyl-E2/H (M00881)
  Molybdenum cofactor biosynthesis, GTP => molybdenum cofactor (M00880)
  Pyrimidine deoxyribonucleotide biosynthesis, UDP => dTTP (M00938)
  Proline degradation, proline => glutamate (M00970)
  UDP-GlcNAc biosynthesis, prokaryotes, Fru-6P => UDP-GlcNAc (M00909)
  Ectoine degradation, ectoine => aspartate (M00919)
  PreQ1 biosynthesis, GTP => 7-Aminomethyl-7-deazaguanine (M00988)
  UDP-GlcA/GalA biosynthesis, UDP-Glc => UDP-GlcA => UDP-GalA (M00999)
  GDP-D-Rha biosynthesis, GDP-Man => GDP-D-Rha (M01018)

Related pathways:
  Glycolysis / Gluconeogenesis; Citrate cycle (TCA cycle); Pentose phosphate pathway; Pentose and glucuronate interconversions; Fructose and mannose metabolism; Galactose metabolism; Ascorbate and aldarate metabolism; Fatty acid biosynthesis; Fatty acid degradation; Ubiquinone and other terpenoid-quinone biosynthesis; Oxidative phosphorylation; Arginine biosynthesis; Purine metabolism; Pyrimidine metabolism; Alanine, aspartate and glutamate metabolism; Glycine, serine and threonine metabolism; Monobactam biosynthesis; Cysteine and methionine metabolism; Valine, leucine and isoleucine degradation; Valine, leucine and isoleucine biosynthesis; Lysine biosynthesis; Lysine degradation; Arginine and proline metabolism; Carbapenem biosynthesis; Histidine metabolism; Tyrosine metabolism; Phenylalanine metabolism; Chlorocyclohexane and chlorobenzene degradation; Benzoate degradation; Fluorobenzoate degradation; Tryptophan metabolism; Phenylalanine, tyrosine and tryptophan biosynthesis; Novobiocin biosynthesis; beta-Alanine metabolism; Taurine and hypotaurine metabolism; Selenocompound metabolism; Cyanoamino acid metabolism; D-Amino acid metabolism; Glutathione metabolism; Starch and sucrose metabolism; Amino sugar and nucleotide sugar metabolism; Streptomycin biosynthesis; Polyketide sugar unit biosynthesis; Acarbose and validamycin biosynthesis; Lipopolysaccharide biosynthesis; O-Antigen nucleotide sugar biosynthesis; Exopolysaccharide biosynthesis; Peptidoglycan biosynthesis; Teichoic acid biosynthesis; Glycerolipid metabolism; Inositol phosphate metabolism; Glycerophospholipid metabolism; Pyruvate metabolism; Toluene degradation; Chloroalkane and chloroalkene degradation; Naphthalene degradation; Aminobenzoate degradation; Glyoxylate and dicarboxylate metabolism; Nitrotoluene degradation; Propanoate metabolism; Styrene degradation; Butanoate metabolism; C5-Branched dibasic acid metabolism; One carbon pool by folate; Methane metabolism; Carbon fixation by Calvin cycle; Other carbon fixation pathways; Thiamine metabolism; Riboflavin metabolism; Vitamin B6 metabolism; Nicotinate and nicotinamide metabolism; Pantothenate and CoA biosynthesis; Biotin metabolism; Lipoic acid metabolism; Folate biosynthesis; Atrazine degradation; Porphyrin metabolism; Terpenoid backbone biosynthesis; Carotenoid biosynthesis; Nitrogen metabolism; Sulfur metabolism; Biosynthesis of various plant secondary metabolites; Biosynthesis of unsaturated fatty acids
